One subsystem of 1203593.0 (lanl/friendlyNets), a genome-scale metabolic model of Veillonella sp. HPA0037: 10 reactions and 8 genes.
The model file names no subsystems; reactions are grouped by the subsystem or pathway that their identifiers have in BiGG, VMH, KEGG or MetaCyc, so a group may be only a fragment of its pathway.

1. UDP-N-acetylmuramate:NADP+ oxidoreductase, EC 1.1.1.158, 1.3.1.98
   NADP + UDP-MurNAc <-> UDP-N-acetylglucosamine enolpyruvate + NADPH + H+  (cytosol)
   Genes: EPD79636.1

2. chitobiose N-acetylglucosaminohydrolase, EC 3.2.1.52
   Chitobiose + H2O -> 2 N-Acetyl-D-glucosamine  (cytosol)
   Genes: EPD78988.1

3. Acetyl-CoA:D-glucosamine-1-phosphate N-acetyltransferase, EC 2.3.1.157
   D-Glucosamine1-phosphate + Acetyl-CoA -> N-Acetyl-D-glucosamine1-phosphate + CoA + H+  (cytosol)
   Genes: EPD79873.1 and EPD79873.1

4. UTP:N-acetyl-alpha-D-glucosamine-1-phosphate uridylyltransferase, EC 2.7.7.23
   UTP + N-Acetyl-D-glucosamine1-phosphate -> PPi + UDP-N-acetylglucosamine  (cytosol)
   Genes: EPD79873.1 and EPD79873.1

5. UDP-N-acetyl-D-glucosamine 2-epimerase, EC 3.2.1.183, 5.1.3.14
   H2O + UDP-N-acetylglucosamine -> N-Acetyl-D-mannosamine + UDP  (cytosol)
   Genes: EPD77552.1 or EPD79183.1

6. phosphoenolpyruvate:N-acetyl-D-mannosamine C-(1-carboxyvinyl)transferase (phosphate-hydrolysing, 2-carboxy-2-oxoethyl-forming), EC 2.5.1.56, 4.1.3.19
   H2O + Phosphoenolpyruvate + N-Acetyl-D-mannosamine -> Neu5Ac + Phosphate  (cytosol)
   Genes: EPD79184.1

7. UDP-N-acetyl-D-glucosamine 2-epimerase, EC 5.1.3.14
   UDP-N-acetylglucosamine <-> UDP-N-acetyl-D-mannosamine  (cytosol)
   Genes: EPD77552.1

8. Phosphoenolpyruvate:UDP-N-acetyl-D-glucosamine 1-carboxyvinyl-transferase, EC 2.5.1.7
   UDP-N-acetylglucosamine + Phosphoenolpyruvate -> Phosphate + UDP-N-acetylglucosamine enolpyruvate  (cytosol)
   Genes: EPD77206.1

9. UDP-N-acetyl-D-glucosamine 4-epimerase, EC 5.1.3.2, 5.1.3.7
   UDP-N-acetylglucosamine -> UDP-N-acetyl-D-galactosamine  (cytosol)

10. D-Glucosamine 1-phosphate 1,6-phosphomutase, EC 5.4.2.10
   D-Glucosamine1-phosphate <-> D-Glucosamine phosphate  (cytosol)
   Genes: EPD79358.1

Genes: EPD77552.1, EPD79183.1, EPD79184.1, EPD79636.1, EPD77206.1, EPD78988.1, EPD79873.1, EPD79358.1

Subsystem: Amino sugar and nucleotide sugar metabolism